Pertussis - Polaromonas sp. SP1
KEGG pathway pos05133
Organism: Polaromonas sp. SP1 (Prokaryotes > Bacteria > Betaproteobacteria > Polaromonas)
Genes are placed on KEGG's reference pathway by orthology. The organism may not use every step.
Class: Human Diseases > Infectious disease: bacterial

Genes
* DT070_04275: fimbrial biogenesis outer membrane usher protein [K07347]
* DT070_04295: fimbrial biogenesis outer membrane usher protein [K07347]
* DT070_13590: fimbrial biogenesis outer membrane usher protein [K07347]
* DT070_11635: HlyD family type I secretion periplasmic adaptor subunit [K11003]
* DT070_11630: type I secretion system permease/ATPase [K11004]
* DT070_00730: channel protein TolC [K12340]
